KBase model GCF_000230275.1: Phenylalanine, tyrosine and tryptophan biosynthesis
Organism: Acidaminococcus intestini RyC-MR95
19 reactions and 20 genes.
The model file names no subsystems; reactions are grouped by the subsystem or pathway that their identifiers have in BiGG, VMH, KEGG or MetaCyc, so a group may be only a fragment of its pathway.

- ATP + Shikimate ⇌ ADP + H+ + 3-phosphoshikimate in the cytosol. ATP:shikimate 3-phosphotransferase (EC 2.7.1.71), encoded by ACIN_RS00160.
- Phosphoenolpyruvate + 3-phosphoshikimate ⇌ Phosphate + 5-O--1-Carboxyvinyl-3-phosphoshikimate in the cytosol. Phosphoenolpyruvate:3-phosphoshikimate 5-O-(1-carboxyvinyl)-transferase (EC 2.5.1.19), encoded by ACIN_RS00140.
- 5-O--1-Carboxyvinyl-3-phosphoshikimate → Phosphate + Chorismate in the cytosol. 5-O-(1-Carboxyvinyl)-3-phosphoshikimate phosphate-lyase (chorismate-forming) (EC 4.2.3.5), encoded by ACIN_RS00145.
- L-Glutamine + Chorismate → Pyruvate + L-Glutamate + H+ + Anthranilate in the cytosol. Chorismate pyruvate-lyase (amino-accepting) (EC 4.1.3.27), encoded by ACIN_RS10640 and ACIN_RS10635.
- Anthranilate + PRPP → PPi + H+ + N-5-phosphoribosyl-anthranilate in the cytosol. N-(5-Phospho-D-ribosyl)anthranilate:pyrophosphate phosphoribosyl-transferase (EC 2.4.2.18), encoded by ACIN_RS10630.
- N-5-phosphoribosyl-anthranilate ⇌ 1-(2-carboxyphenylamino)-1-deoxyribulose 5-phosphate in the cytosol. N-(5-Phospho-beta-D-ribosyl)anthranilate ketol-isomerase (EC 5.3.1.24), encoded by ACIN_RS10620.
- H+ + 1-(2-carboxyphenylamino)-1-deoxyribulose 5-phosphate → H2O + CO2 + Indoleglycerol phosphate in the cytosol. 1-(2-Carboxyphenylamino)-1-deoxy-D-ribulose-5-phosphate carboxy-lyase(cyclizing) (EC 4.1.1.48), encoded by ACIN_RS10625.
- Indoleglycerol phosphate ⇌ Glyceraldehyde3-phosphate + indol in the cytosol. (1S,2R)-1-C-(indol-3-yl)glycerol 3-phosphate D-glyceraldehyde-3-phosphate-lyase (EC 4.1.2.8, 4.2.1.20), encoded by ACIN_RS10615 and ACIN_RS10610.
- L-Serine + indol → H2O + L-Tryptophan in the cytosol. L-serine hydro-lyase (adding indole; L-tryptophan-forming) (EC 4.2.1.122, 4.2.1.20), encoded by ACIN_RS10615 and ACIN_RS10610.
- NH3 + Chorismate → H2O + Pyruvate + H+ + Anthranilate in the cytosol. chorismate pyruvate-lyase (amino-accepting; anthranilate-forming) (EC 4.1.3.27), encoded by ACIN_RS10640 and ACIN_RS10635.
- Chorismate → Prephenate in the cytosol. Chorismate pyruvatemutase (EC 5.4.99.5), no gene assigned.
- NAD + Prephenate → NADH + CO2 + p-hydroxyphenylpyruvate in the cytosol. Prephenate:NAD+ oxidoreductase(decarboxylating) (EC 1.3.1.12), encoded by ACIN_RS00130.
- NADP + Prephenate → NADPH + CO2 + p-hydroxyphenylpyruvate in the cytosol. Prephenate:NADP+ oxidoreductase(decarboxylating) (EC 1.3.1.13), encoded by ACIN_RS00130.
- H+ + Prephenate → H2O + CO2 + Phenylpyruvate in the cytosol. prephenate hydro-lyase (decarboxylating; phenylpyruvate-forming) (EC 4.2.1.51, 4.2.1.91), encoded by ACIN_RS00150.
- Oxaloacetate + Pretyrosine ⇌ L-Aspartate + Prephenate in the cytosol. L-arogenate:2-oxoglutarate aminotransferase (EC 2.6.1.57, 2.6.1.78), encoded by ACIN_RS05715 and ACIN_RS01970.
- NADP + Shikimate ⇌ NADPH + H+ + 3-Dehydroshikimate in the cytosol. Shikimate:NADP+ 3-oxidoreductase (EC 1.1.1.25, 1.1.1.282), encoded by ACIN_RS00155 or ACIN_RS00175.
- H2O + Phosphoenolpyruvate + D-Erythrose4-phosphate → Phosphate + DAHP in the cytosol. Phosphoenolpyruvate:D-erythrose-4-phosphate C-(1-carboxyvinyl)transferase (phosphate hydrolysing, 2-carboxy-2-oxoethyl-forming) (EC 2.5.1.54, 4.1.2.15), encoded by ACIN_RS08180 and ACIN_RS00125.
- DAHP → Phosphate + 5-Dehydroquinate in the cytosol. 2-Dehydro-3-deoxy-D-arabino-heptonate 7-phosphate phosphate-lyase (cyclyzing) (EC 4.2.3.4), encoded by ACIN_RS00135.
- 5-Dehydroquinate → H2O + 3-Dehydroshikimate in the cytosol. 3-Dehydroquinate hydro-lyase (EC 4.2.1.10), encoded by ACIN_RS00235.

Genes: ACIN_RS10615, ACIN_RS10610, ACIN_RS00160, ACIN_RS00130, ACIN_RS00135, ACIN_RS10640, ACIN_RS10635, ACIN_RS00155, ACIN_RS00175, ACIN_RS00150, ACIN_RS00145, ACIN_RS05715, ACIN_RS01970, ACIN_RS10620, ACIN_RS10630, ACIN_RS00140, ACIN_RS00235, ACIN_RS08180, ACIN_RS00125, ACIN_RS10625